ecYeastGEM_Osm (SysBioChalmers/workshops): Various types of N-glycan biosynthesis
Organism: Saccharomyces cerevisiae S288C
10 reactions and 9 genes.

1. alpha 1,2-mannosyltransferase (arm) (arm_r_0192)
   beta-D-mannosyldiacetylchitobiosyldiphosphodolichol + GDP-alpha-D-mannose → pmet_r_0192  (Golgi)
   Genes: KTR4 [YBR199W] or KTR3 [YBR205W] or KRE2 [YDR483W] or YUR1 [YJL139C] or KTR2 [YKR061W] or KTR5 [YNL029C] or KTR1 [YOR099W] or KTR6 [YPL053C]

2. alpha 1,2-mannosyltransferase (No1) (r_0192No1)
   pmet_r_0192 [Golgi] + 3.9179e-06 prot_P38131 [cytoplasm] → alpha-D-mannosyl-beta-D-mannosyldiacetylchitobiosyldiphosphodolichol [Golgi] + GDP [Golgi] + H+ [Golgi]
   Genes: KTR4 [YBR199W]

3. alpha 1,2-mannosyltransferase (No2) (r_0192No2)
   pmet_r_0192 [Golgi] + 3.9179e-06 prot_P38130 [cytoplasm] → alpha-D-mannosyl-beta-D-mannosyldiacetylchitobiosyldiphosphodolichol [Golgi] + GDP [Golgi] + H+ [Golgi]
   Genes: KTR3 [YBR205W]

4. alpha 1,2-mannosyltransferase (No3) (r_0192No3)
   pmet_r_0192 [Golgi] + 3.9179e-06 prot_P27809 [cytoplasm] → alpha-D-mannosyl-beta-D-mannosyldiacetylchitobiosyldiphosphodolichol [Golgi] + GDP [Golgi] + H+ [Golgi]
   Genes: KRE2 [YDR483W]

5. alpha 1,2-mannosyltransferase (No4) (r_0192No4)
   pmet_r_0192 [Golgi] + 3.9179e-06 prot_P26725 [cytoplasm] → alpha-D-mannosyl-beta-D-mannosyldiacetylchitobiosyldiphosphodolichol [Golgi] + GDP [Golgi] + H+ [Golgi]
   Genes: YUR1 [YJL139C]

6. alpha 1,2-mannosyltransferase (No5) (r_0192No5)
   pmet_r_0192 [Golgi] + 3.9179e-06 prot_P33550 [cytoplasm] → alpha-D-mannosyl-beta-D-mannosyldiacetylchitobiosyldiphosphodolichol [Golgi] + GDP [Golgi] + H+ [Golgi]
   Genes: KTR2 [YKR061W]

7. alpha 1,2-mannosyltransferase (No6) (r_0192No6)
   pmet_r_0192 [Golgi] + 3.9179e-06 prot_P53966 [cytoplasm] → alpha-D-mannosyl-beta-D-mannosyldiacetylchitobiosyldiphosphodolichol [Golgi] + GDP [Golgi] + H+ [Golgi]
   Genes: KTR5 [YNL029C]

8. alpha 1,2-mannosyltransferase (No7) (r_0192No7)
   pmet_r_0192 [Golgi] + 3.9179e-06 prot_P27810 [cytoplasm] → alpha-D-mannosyl-beta-D-mannosyldiacetylchitobiosyldiphosphodolichol [Golgi] + GDP [Golgi] + H+ [Golgi]
   Genes: KTR1 [YOR099W]

9. alpha 1,2-mannosyltransferase (No8) (r_0192No8)
   pmet_r_0192 [Golgi] + 3.9179e-06 prot_P54070 [cytoplasm] → alpha-D-mannosyl-beta-D-mannosyldiacetylchitobiosyldiphosphodolichol [Golgi] + GDP [Golgi] + H+ [Golgi]
   Genes: KTR6 [YPL053C]

10. beta-1,4 mannosyltransferase (No1) (r_0228No1)
   GDP-alpha-D-mannose + N,N'-diacetylchitobiosyldiphosphodolichol + 3.9179e-06 prot_P16661 → beta-D-mannosyldiacetylchitobiosyldiphosphodolichol + GDP  (cytoplasm)
   Genes: ALG1 [YBR110W]